Glycerophospholipid metabolism - Mycoplasma haemofelis Ohio2
KEGG pathway mhf00564
Organism: Mycoplasma haemofelis Ohio2 (Prokaryotes > Bacteria > Mycoplasmatota > Mycoplasma)
Genes are placed on KEGG's reference pathway by orthology. The organism may not use every step.
Only part of this genome's gene assignments is listed here.
Class: Metabolism > Lipid metabolism

Reactions
* Phosphatidate => CDP-diacylglycerol. CTP + Phosphatidate <=> Diphosphate + CDP-diacylglycerol (R01799, EC 2.7.7.41). Catalysed by phosphatidate cytidylyltransferase: cdsA (MHF_0155).
* CDP-diacylglycerol => Phosphatidylglycerophosphate. CDP-diacylglycerol + sn-Glycerol 3-phosphate <=> CMP + Phosphatidylglycerophosphate (R01801, EC 2.7.8.5). Catalysed by CDP-diacylglycerol---glycerol-3-phosphate 3-phosphatidyltransferase: pgsA (MHF_1193).
* Phosphatidylglycerol => Cardiolipin. 2 Phosphatidylglycerol <=> Cardiolipin + Glycerol (R07390, EC 2.7.8.-). Catalysed by cardiolipin synthase A/B: cls (MHF_0012).
